A KEGG organism pathway
Organism: Solanum tuberosum (potato) (Eukaryotes > Plants > Eudicots > Nightshade family) (part 1 of 2)
Genes are placed on KEGG's reference pathway by orthology. The organism may not use every step.

Reaction sequence 1
1) CO2 + D-Ribulose 1,5-bisphosphate <=> 3-Phospho-D-glycerate. D-Ribulose 1,5-bisphosphate + CO2 + H2O <=> 2 3-Phospho-D-glycerate (R00024, EC 4.1.1.39). Catalysed by ribulose-bisphosphate carboxylase large chain: rbcL (4099985); ribulose-bisphosphate carboxylase small chain: 102577450, 102580042, rbcS2c (102600888), RBCS-2B (102601229), RBCS1 (102605737).
2) 3-Phospho-D-glycerate <=> 3-Phospho-D-glyceroyl phosphate. ATP + 3-Phospho-D-glycerate <=> ADP + 3-Phospho-D-glyceroyl phosphate (R01512, EC 2.7.2.3). Catalysed by phosphoglycerate kinase: 102577647, 102602623, 102605730, 102606065.
3) 3-Phospho-D-glyceroyl phosphate <=> D-Glyceraldehyde 3-phosphate. D-Glyceraldehyde 3-phosphate + Orthophosphate + NAD+ <=> 3-Phospho-D-glyceroyl phosphate + NADH + H+ (R01061, EC 1.2.1.12). Catalysed by glyceraldehyde 3-phosphate dehydrogenase (phosphorylating): GAPDH (102577868), 102583988, 102589564, 102592694, 102605742. Alternatively: D-Glyceraldehyde 3-phosphate + Orthophosphate + NADP+ <=> 3-Phospho-D-glyceroyl phosphate + NADPH + H+ (R01063, EC 1.2.1.13). Catalysed by glyceraldehyde-3-phosphate dehydrogenase (NADP+) (phosphorylating): 102587206, 102605252, 102606161.
4) D-Glyceraldehyde 3-phosphate <=> Glycerone phosphate (R01015, EC 5.3.1.1). Catalysed by triosephosphate isomerase (TIM): 102577900, 102583463, 102587260, 102601486.
5) D-Glyceraldehyde 3-phosphate + Glycerone phosphate <=> D-Fructose 1,6-bisphosphate. D-Fructose 1,6-bisphosphate <=> Glycerone phosphate + D-Glyceraldehyde 3-phosphate (R01068, EC 4.1.2.13). Catalysed by fructose-bisphosphate aldolase, class I: 102577529, 102577667, 102577677, 102577738, 102577842, 102577880, 102580344, 102606020.
6) D-Fructose 1,6-bisphosphate <=> D-Fructose 6-phosphate. D-Fructose 1,6-bisphosphate + H2O <=> D-Fructose 6-phosphate + Orthophosphate (R00762, EC 3.1.3.11). Catalysed by fructose-1,6-bisphosphatase I: 102577434, 102588370, FBPase (102588954), 102590424, 102590778, 102599458.
7) D-Fructose 6-phosphate + D-Glyceraldehyde 3-phosphate <=> D-Erythrose 4-phosphate + D-Xylulose 5-phosphate (R01067, EC 2.2.1.1). Catalysed by transketolase: 102588555, TK (102591899), 102603108.
8) D-Erythrose 4-phosphate + Glycerone phosphate <=> Sedoheptulose 1,7-bisphosphate. Sedoheptulose 1,7-bisphosphate <=> Glycerone phosphate + D-Erythrose 4-phosphate (R01829, EC 4.1.2.13). Catalysed by fructose-bisphosphate aldolase, class I: 102577529, 102577667, 102577677, 102577738, 102577842, 102577880, 102580344, 102606020.
9) From the product of step 7: D-Erythrose 4-phosphate + D-Fructose 6-phosphate <=> Sedoheptulose 7-phosphate + D-Glyceraldehyde 3-phosphate. Sedoheptulose 7-phosphate + D-Glyceraldehyde 3-phosphate <=> D-Erythrose 4-phosphate + D-Fructose 6-phosphate (R08575, EC 2.2.1.2). Catalysed by transaldolase: PotTal1 (102577741), 102581220.
10) From the product of step 8: Sedoheptulose 1,7-bisphosphate <=> Sedoheptulose 7-phosphate. Sedoheptulose 1,7-bisphosphate + H2O <=> Sedoheptulose 7-phosphate + Orthophosphate (R01845, EC 3.1.3.37). Catalysed by sedoheptulose-bisphosphatase: 102583431.
11) Sedoheptulose 7-phosphate + D-Glyceraldehyde 3-phosphate <=> D-Ribose 5-phosphate + D-Xylulose 5-phosphate (R01641, EC 2.2.1.1). Catalysed by transketolase: 102588555, TK, 102603108.
12) D-Ribose 5-phosphate <=> D-Ribulose 5-phosphate (R01056, EC 5.3.1.6). Catalysed by ribose 5-phosphate isomerase A: 102580638, 102581814, 102588569, 102603019.
13) From the product of step 11: D-Xylulose 5-phosphate <=> D-Ribulose 5-phosphate. D-Ribulose 5-phosphate <=> D-Xylulose 5-phosphate (R01529, EC 5.1.3.1). Catalysed by ribulose-phosphate 3-epimerase: 102589630, PPE (102594969).
14) D-Ribulose 5-phosphate <=> D-Ribulose 1,5-bisphosphate. ATP + D-Ribulose 5-phosphate <=> ADP + D-Ribulose 1,5-bisphosphate (R01523, EC 2.7.1.19). Catalysed by phosphoribulokinase: 102591470.

Reaction sequence 2
1) beta-D-Glucose 6-phosphate <=> D-Glucono-1,5-lactone 6-phosphate. beta-D-Glucose 6-phosphate + NADP+ <=> D-Glucono-1,5-lactone 6-phosphate + NADPH + H+ (R02736, EC 1.1.1.363, 1.1.1.49). Catalysed by glucose-6-phosphate 1-dehydrogenase: 102592547, G6PD (102594145), G6PD (102595038), StG6PDH (102597484). Alternatively: beta-D-Glucose 6-phosphate + NAD+ <=> D-Glucono-1,5-lactone 6-phosphate + NADH + H+ (R10907, EC 1.1.1.363). Catalysed by glucose-6-phosphate 1-dehydrogenase: 102592547, G6PD, StG6PDH.
2) D-Glucono-1,5-lactone 6-phosphate <=> 6-Phospho-D-gluconate. D-Glucono-1,5-lactone 6-phosphate + H2O <=> 6-Phospho-D-gluconate (R02035, EC 3.1.1.31). Catalysed by 6-phosphogluconolactonase: 102586717, 102590313, 102598227, 102599432, 102605174.
3) 6-Phospho-D-gluconate <=> D-Ribulose 5-phosphate. 6-Phospho-D-gluconate + NADP+ <=> D-Ribulose 5-phosphate + CO2 + NADPH + H+ (R01528, EC 1.1.1.44). Catalysed by 6-phosphogluconate dehydrogenase: 102597505, 102597739, 102603339. Alternatively: 6-Phospho-D-gluconate + NAD+ <=> D-Ribulose 5-phosphate + CO2 + NADH + H+ (R10221, EC 1.1.1.343). Catalysed by 6-phosphogluconate dehydrogenase: 102597505, 102597739, 102603339.
4) D-Ribulose 5-phosphate <=> D-Xylulose 5-phosphate. Reaction R01529 (102589630, PPE), as in step 13 of reaction sequence 1.
5) From the product of step 3: D-Ribulose 5-phosphate <=> D-Ribose 5-phosphate. Reaction R01056 (102580638, 102581814, 102588569, 102603019), as in step 12 of reaction sequence 1.
6) D-Ribose 5-phosphate + D-Xylulose 5-phosphate <=> Sedoheptulose 7-phosphate + D-Glyceraldehyde 3-phosphate. Reaction R01641 (102588555, TK, 102603108), as in step 11 of reaction sequence 1.
7) Sedoheptulose 7-phosphate + D-Glyceraldehyde 3-phosphate <=> D-Erythrose 4-phosphate + D-Fructose 6-phosphate. Reaction R08575 (PotTal1, 102581220), as in step 9 of reaction sequence 1.
8) D-Erythrose 4-phosphate + D-Xylulose 5-phosphate <=> D-Fructose 6-phosphate + D-Glyceraldehyde 3-phosphate. Reaction R01067 (102588555, TK, 102603108), as in step 7 of reaction sequence 1.
9) D-Fructose 6-phosphate <=> alpha-D-Glucose 6-phosphate. alpha-D-Glucose 6-phosphate <=> D-Fructose 6-phosphate (R13199, EC 5.3.1.9). Catalysed by glucose-6-phosphate isomerase: GPI (102577825), 102585856.
10) alpha-D-Glucose 6-phosphate <=> beta-D-Glucose 6-phosphate (R02739, EC 5.1.3.15, 5.3.1.9). Catalysed by glucose-6-phosphate 1-epimerase: 102580708, 102584885, 102592943, 102594813, 102597354, 102600001; glucose-6-phosphate isomerase: GPI, 102585856.

Reaction sequence 3
1) Phosphoenolpyruvate <=> Oxaloacetate. Orthophosphate + Oxaloacetate <=> H2O + Phosphoenolpyruvate + CO2 (R00345, EC 4.1.1.31). Catalysed by phosphoenolpyruvate carboxylase: 102585000, 102586589, 102599595, PEPC (102603323), ppc (102605963).
2) Oxaloacetate <=> L-Aspartate. L-Aspartate + 2-Oxoglutarate <=> Oxaloacetate + L-Glutamate (R00355, EC 2.6.1.1). Catalysed by aspartate aminotransferase, cytoplasmic: 102579446, 102589321; aspartate aminotransferase, mitochondrial: 102591539, 102605189.
3) L-Aspartate <=> Oxaloacetate. Reaction R00355 (102579446, 102589321, 102591539, 102605189), as in step 2 of reaction sequence 3.
4) Oxaloacetate <=> (S)-Malate. (S)-Malate + NAD+ <=> Oxaloacetate + NADH + H+ (R00342, EC 1.1.1.37). Catalysed by malate dehydrogenase: 102577663, 102585937; malate dehydrogenase: 102586271, 102586760, 102594993, 102595203, 102598930, mMDH (102601823), mMDH (102606140).
5) (S)-Malate <=> Pyruvate. (S)-Malate + NAD+ <=> Pyruvate + CO2 + NADH + H+ (R00214, EC 1.1.1.39). Catalysed by malate dehydrogenase (decarboxylating): NAD-ME (102581802), NAD-ME (102598070).
6) Pyruvate <=> L-Alanine. L-Alanine + 2-Oxoglutarate <=> Pyruvate + L-Glutamate (R00258, EC 2.6.1.2). Catalysed by alanine transaminase: 102588758, 102601418; glutamate--glyoxylate aminotransferase: 102586190, 102591453.
7) L-Alanine <=> Pyruvate. Reaction R00258 (102588758, 102601418, 102586190, 102591453), as in step 6 of reaction sequence 3.
8) Pyruvate <=> Phosphoenolpyruvate. ATP + Pyruvate + Orthophosphate <=> AMP + Phosphoenolpyruvate + Diphosphate (R00206, EC 2.7.9.1). Catalysed by pyruvate, orthophosphate dikinase: 102593774.

Reaction sequence 4
1) Phosphoenolpyruvate <=> Oxaloacetate. Reaction R00345 (102585000, 102586589, 102599595, PEPC, ppc), as in step 1 of reaction sequence 3.
2) Oxaloacetate <=> (S)-Malate. (S)-Malate + NADP+ <=> Oxaloacetate + NADPH + H+ (R00343, EC 1.1.1.82). Catalysed by malate dehydrogenase (NADP+): 102582818.
3) (S)-Malate <=> Pyruvate + CO2. (S)-Malate + NADP+ <=> Pyruvate + CO2 + NADPH + H+ (R00216, EC 1.1.1.40). Catalysed by malate dehydrogenase (oxaloacetate-decarboxylating)(NADP+): 102578500, StNADP-ME (102580952), 102589524, 102598765, 102603300.
4) Pyruvate <=> Phosphoenolpyruvate. Reaction R00206 (102593774), as in step 8 of reaction sequence 3.

Reaction sequence 5
1) Nitrate <=> Nitrite. Nitrite + NAD+ + H2O <=> Nitrate + NADH + H+ (R00794, EC 1.7.1.1, 1.7.1.2). Catalysed by nitrate reductase (NAD(P)H): NR3 (102577728). Alternatively: Nitrite + NADP+ + H2O <=> Nitrate + NADPH + H+ (R00796, EC 1.7.1.2, 1.7.1.3). Catalysed by nitrate reductase (NAD(P)H): NR3.
2) Nitrite <=> Ammonia. Ammonia + 2 H2O + 6 Oxidized ferredoxin <=> Nitrite + 6 Reduced ferredoxin + 6 H+ (R00790, EC 1.7.7.1). Catalysed by ferredoxin-nitrite reductase: NIR (102581851), 102596437.

Further reactions
Acetyl-CoA <=> Malonyl-CoA. ATP + Acetyl-CoA + HCO3- <=> ADP + Orthophosphate + Malonyl-CoA (R00742, EC 6.4.1.2). Catalysed by acetyl-CoA carboxylase, biotin carboxylase subunit: 102580744; acetyl-CoA carboxylase carboxyl transferase subunit alpha: 102583167, 102584328; acetyl-CoA carboxylase carboxyl transferase subunit beta: accD (4099986); acetyl-CoA carboxylase biotin carboxyl carrier protein: 102579008, 102579411; acetyl-CoA carboxylase / biotin carboxylase 1: 102586340.
3-Hydroxypropionyl-CoA <=> Propenoyl-CoA. 3-Hydroxypropionyl-CoA <=> Propenoyl-CoA + H2O (R03045, EC 4.2.1.17). Catalysed by enoyl-CoA hydratase: 102592794.
Succinate <=> Fumarate. Quinone + Succinate <=> Hydroquinone + Fumarate (R02164, EC 1.3.5.1). Catalysed by succinate dehydrogenase (ubiquinone) flavoprotein subunit: 102604123; succinate dehydrogenase (ubiquinone) iron-sulfur subunit: 102589264, 102597240, 102597568.
Fumarate <=> (S)-Malate. (S)-Malate <=> Fumarate + H2O (R01082, EC 4.2.1.2). Catalysed by fumarate hydratase, class II: fum1 (102579688).
Succinate semialdehyde <=> 4-Hydroxybutanoic acid. 4-Hydroxybutanoic acid + NADP+ <=> Succinate semialdehyde + H+ + NADPH (R09281, EC 1.1.1.-). Catalysed by glyoxylate/succinic semialdehyde reductase: 102584035, 102599245.
Crotonoyl-CoA <=> (S)-3-Hydroxybutanoyl-CoA. (S)-3-Hydroxybutanoyl-CoA <=> Crotonoyl-CoA + H2O (R03026, EC 4.2.1.17). Catalysed by enoyl-CoA hydratase: 102592794.
Acetoacetyl-CoA <=> Acetyl-CoA. 2 Acetyl-CoA <=> CoA + Acetoacetyl-CoA (R00238, EC 2.3.1.9). Catalysed by acetyl-CoA C-acetyltransferase: 102597222, 102600847, 102601957.
2-Oxoglutarate <=> Isocitrate. Isocitrate + NADP+ <=> 2-Oxoglutarate + CO2 + NADPH + H+ (R00267, EC 1.1.1.42). Catalysed by isocitrate dehydrogenase: 102578331, IDH (102591365), ICDH-2 (102598317).
Isocitrate <=> cis-Aconitate. Isocitrate <=> cis-Aconitate + H2O (R01900, EC 4.2.1.3). Catalysed by aconitate hydratase: 102579951, Aconitase (102587698), 102589351.
cis-Aconitate <=> Citrate. Citrate <=> cis-Aconitate + H2O (R01325, EC 4.2.1.3). Catalysed by aconitate hydratase: 102579951, Aconitase, 102589351.
Citrate <=> Acetyl-CoA. ATP + Citrate + CoA <=> ADP + Orthophosphate + Acetyl-CoA + Oxaloacetate (R00352, EC 2.3.3.8). Catalysed by ATP citrate (pro-S)-lyase: 102579671, 102584948, 102585745, 102588828, 102595393, 102603719.
Oxaloacetate + Acetyl-CoA <=> Citrate. Citrate + CoA <=> Acetyl-CoA + H2O + Oxaloacetate (R00351, EC 2.3.3.1). Catalysed by citrate synthase: 102594559, 102595372, 102595659.
Isocitrate <=> Oxalosuccinate. Isocitrate + NADP+ <=> Oxalosuccinate + NADPH + H+ (R01899, EC 1.1.1.42). Catalysed by isocitrate dehydrogenase: 102578331, IDH, ICDH-2.
Oxalosuccinate <=> 2-Oxoglutarate. Oxalosuccinate <=> 2-Oxoglutarate + CO2 (R00268, EC 1.1.1.42). Catalysed by isocitrate dehydrogenase: 102578331, IDH, ICDH-2.
2-Oxoglutarate <=> L-Glutamate. L-Glutamate + NADP+ + H2O <=> 2-Oxoglutarate + Ammonia + NADPH + H+ (R00248, EC 1.4.1.3, 1.4.1.4). Catalysed by glutamate dehydrogenase (NAD(P)+): 102585678, 102586580, 102589055, 102599312; glutamate dehydrogenase (NADP+): 102590630.
Glycine <=> L-Serine. 5,10-Methylenetetrahydrofolate + Glycine + H2O <=> Tetrahydrofolate + L-Serine (R00945, EC 2.1.2.1). Catalysed by glycine hydroxymethyltransferase: 102580488, 102582524, SHMT (102591486), 102596065, 102599354, 102603398, 102605665.
L-Serine <=> Hydroxypyruvate. L-Serine + Glyoxylate <=> Hydroxypyruvate + Glycine (R00588, EC 2.6.1.45). Catalysed by alanine-glyoxylate transaminase / serine-glyoxylate transaminase / serine-pyruvate transaminase: 102592345.
Hydroxypyruvate <=> D-Glycerate. D-Glycerate + NAD+ <=> Hydroxypyruvate + NADH + H+ (R01388, EC 1.1.1.29, 1.1.1.81). Catalysed by glycerate dehydrogenase: 102601319; glyoxylate/hydroxypyruvate reductase: 102597677, 102603221, 102603560.
2-Phospho-D-glycerate <=> Phosphoenolpyruvate. 2-Phospho-D-glycerate <=> Phosphoenolpyruvate + H2O (R00658, EC 4.2.1.11). Catalysed by enolase 1/2/3: 102581539, 102595588, 102595943, 102602244.
5-Carboxy-2-pentenoyl-CoA <=> (3S)-3-Hydroxyadipyl-CoA. 5-Carboxy-2-pentenoyl-CoA + H2O <=> (3S)-3-Hydroxyadipyl-CoA (R06942, EC 4.2.1.17). Catalysed by enoyl-CoA hydratase: 102592794.
(3S)-3-Hydroxyadipyl-CoA <=> 3-Oxoadipyl-CoA. (3S)-3-Hydroxyadipyl-CoA + NAD+ <=> 3-Oxoadipyl-CoA + NADH + H+ (R06941, EC 1.1.1.157). Catalysed by 3-hydroxybutyryl-CoA dehydrogenase: 102593138.
Acetate <=> Acetyl-CoA. ATP + Acetate + CoA <=> AMP + Diphosphate + Acetyl-CoA (R00235, EC 6.2.1.1). Catalysed by acetyl-CoA synthetase: 102581384, acs (102594153); acetate/butyrate---CoA ligase: 102581870, 102603540.
Formate + Tetrahydrofolate <=> 10-Formyltetrahydrofolate. Tetrahydrofolate + Formate + ATP <=> ADP + Orthophosphate + 10-Formyltetrahydrofolate (R00943, EC 6.3.4.3). Catalysed by formate--tetrahydrofolate ligase: 102587729.
5,10-Methylenetetrahydrofolate <=> 5-Methyltetrahydrofolate. 5-Methyltetrahydrofolate + NAD+ <=> 5,10-Methylenetetrahydrofolate + NADH + H+ (R07168, EC 1.5.1.54). Catalysed by methylenetetrahydrofolate reductase (NADH): 102596086, 102598073.
(2R)-3-Sulfolactate <=> 3-Sulfopyruvate. (2R)-3-Sulfolactate + NAD+ <=> 3-Sulfopyruvate + NADH + H+ (R07136, EC 1.1.1.37). Catalysed by malate dehydrogenase: 102577663, 102585937; malate dehydrogenase: 102586271, 102586760, 102594993, 102595203, 102598930, mMDH.
L-Aspartate <=> 4-Phospho-L-aspartate. ATP + L-Aspartate <=> ADP + 4-Phospho-L-aspartate (R00480, EC 2.7.2.4). Catalysed by aspartate kinase: 102596625; bifunctional aspartokinase / homoserine dehydrogenase 1: 102583425, 102605445.
4-Phospho-L-aspartate <=> L-Aspartate 4-semialdehyde. L-Aspartate 4-semialdehyde + Orthophosphate + NADP+ <=> 4-Phospho-L-aspartate + NADPH + H+ (R02291, EC 1.2.1.11). Catalysed by aspartate-semialdehyde dehydrogenase: 102596301.
3-Oxopropanoate <=> Acetyl-CoA. 3-Oxopropanoate + CoA + NAD+ <=> Acetyl-CoA + CO2 + NADH + H+ (R00705, EC 1.2.1.18, 1.2.1.27). Catalysed by malonate-semialdehyde dehydrogenase (acetylating) / methylmalonate-semialdehyde dehydrogenase: 102600700.
3-Oxopropanoate <=> Acetyl-CoA. 3-Oxopropanoate + CoA + NADP+ <=> Acetyl-CoA + CO2 + NADPH + H+ (R00706, EC 1.2.1.18). Catalysed by malonate-semialdehyde dehydrogenase (acetylating) / methylmalonate-semialdehyde dehydrogenase: 102600700.
D-Fructose 6-phosphate <=> D-Fructose 1,6-bisphosphate. ATP + D-Fructose 6-phosphate <=> ADP + D-Fructose 1,6-bisphosphate (R00756, EC 2.7.1.11). Catalysed by 6-phosphofructokinase 1: 102581128, 102581441, 102586088, 102590756, 102593810, 102595575, 102597696, 102601740.
Oxaloacetate <=> Phosphoenolpyruvate. ATP + Oxaloacetate <=> ADP + Phosphoenolpyruvate + CO2 (R00341, EC 4.1.1.49). Catalysed by phosphoenolpyruvate carboxykinase (ATP): 102578647, 102596191.
Sulfate <=> Adenylyl sulfate. ATP + Sulfate <=> Diphosphate + Adenylyl sulfate (R00529, EC 2.7.7.4). Catalysed by 3'-phosphoadenosine 5'-phosphosulfate synthase: Stmet3-1 (102593050), 102593381, met3-2 (102593763).
Adenylyl sulfate <=> 3'-Phosphoadenylyl sulfate. ATP + Adenylyl sulfate <=> ADP + 3'-Phosphoadenylyl sulfate (R00509, EC 2.7.1.25). Catalysed by adenylylsulfate kinase: 102588333, 102594640, 102602393; 3'-phosphoadenosine 5'-phosphosulfate synthase: Stmet3-1, 102593381, met3-2.
Sulfite <=> Hydrogen sulfide. Hydrogen sulfide + 6 Oxidized ferredoxin + 3 H2O <=> Sulfite + 6 Reduced ferredoxin + 6 H+ (R00859, EC 1.8.7.1). Catalysed by sulfite reductase (ferredoxin): 102601168.
Acetaldehyde <=> Acetate. Acetaldehyde + NAD+ + H2O <=> Acetate + NADH + H+ (R00710, EC 1.2.1.3). Catalysed by aldehyde dehydrogenase (NAD+): 102587253, 102588058, 102591095, 102591315, 102596127, 102597448, 102600419, 102601322; aldehyde dehydrogenase family 7 member A1: 102598345.
Glycolate <=> Glyoxylate. Glycolate + NADP+ <=> Glyoxylate + NADPH + H+ (R00465, EC 1.1.1.79). Catalysed by glyoxylate/hydroxypyruvate reductase: 102597677, 102603221, 102603560; glyoxylate/succinic semialdehyde reductase: 102584035, 102599245.
Glycolate <=> Glyoxylate. Glycolate + Oxygen <=> Glyoxylate + Hydrogen peroxide (R00475, EC 1.1.3.15). Catalysed by (S)-2-hydroxy-acid oxidase: 102579270, 102579596, 102601782, 102602115, 102603281, 102604120, 102606127.
Glycolate <=> Glyoxylate. Glycolate + NAD+ <=> Glyoxylate + NADH + H+ (R00717, EC 1.1.1.29). Catalysed by glycerate dehydrogenase: 102601319.
3-Hydroxypropanoate <=> 3-Oxopropanoate. 3-Hydroxypropanoate + NAD+ <=> 3-Oxopropanoate + NADH + H+ (R01608, EC 1.1.1.59). Catalysed by 3-hydroxyisobutyrate/3-hydroxypropionate dehydrogenase: 102599107.
Succinate <=> Succinyl-CoA. ITP + Succinate + CoA <=> IDP + Orthophosphate + Succinyl-CoA (R00727, EC 6.2.1.4). Catalysed by succinyl-CoA synthetase alpha subunit: 102590419, 102594891; succinyl-CoA synthetase beta subunit: 102577781.
Fumarate + Acetoacetate <=> 4-Fumarylacetoacetate. Acetoacetate + Fumarate <=> 4-Fumarylacetoacetate + H2O (R01364, EC 3.7.1.2). Catalysed by fumarylacetoacetase: 102598851, 102600793.
(S)-Malate <=> Glyoxylate. (S)-Malate + CoA <=> Acetyl-CoA + H2O + Glyoxylate (R00472, EC 2.3.3.9). Catalysed by malate synthase: 102589458, 102589788, 102590117.
Pyruvate <=> Phosphoenolpyruvate. ATP + Pyruvate <=> ADP + Phosphoenolpyruvate (R00200, EC 2.7.1.40). Catalysed by pyruvate kinase: 102579422, 102581596, 102582462, 102593181, 102596468, 102597674, 102600537, PK (102601328), 102601765, 102604947.
Pyruvate <=> Acetyl-CoA. Pyruvate + CoA + NAD+ <=> Acetyl-CoA + CO2 + NADH + H+ (R00209, EC 1.2.1.104). Catalysed by pyruvate dehydrogenase E1 component subunit alpha: PDHE1-A (102583771), 102594416, 102601242, 102606109; pyruvate dehydrogenase E1 component subunit beta: 102588566, 102588815, 102602122, 102602262, 102604284; dihydrolipoyl dehydrogenase: LPD2 (102577866), 102599296, 102602804, 102605442; pyruvate dehydrogenase E2 component (dihydrolipoyllysine-residue acetyltransferase): 102579301, 102583674, 102589456, 102592754.
(S)-3-Hydroxybutanoyl-CoA <=> Acetoacetyl-CoA. (S)-3-Hydroxybutanoyl-CoA + NADP+ <=> Acetoacetyl-CoA + NADPH + H+ (R01976, EC 1.1.1.157). Catalysed by 3-hydroxybutyryl-CoA dehydrogenase: 102593138.
L-Glutamate <=> L-Glutamine. 2 L-Glutamate + 2 Oxidized ferredoxin <=> L-Glutamine + 2-Oxoglutarate + 2 Reduced ferredoxin + 2 H+ (R00021, EC 1.4.7.1). Catalysed by glutamate synthase (ferredoxin): 102600112.
L-Glutamate <=> L-Glutamine. 2 L-Glutamate + NAD+ <=> L-Glutamine + 2-Oxoglutarate + NADH + H+ (R00093, EC 1.4.1.14). Catalysed by glutamate synthase (NADH): 102580516.
L-Glutamate <=> 2-Oxoglutarate. L-Glutamate + NAD+ + H2O <=> 2-Oxoglutarate + Ammonia + NADH + H+ (R00243, EC 1.4.1.3). Catalysed by glutamate dehydrogenase (NAD(P)+): 102585678, 102586580, 102589055, 102599312.
2-Oxoglutarate <=> Succinyl-CoA. 2-Oxoglutarate + CoA + NAD+ <=> Succinyl-CoA + CO2 + NADH + H+ (R08549, EC 1.2.1.105). Catalysed by 2-oxoglutarate dehydrogenase E1 component: 102591883, 102603826; dihydrolipoyl dehydrogenase: LPD2, 102599296, 102602804, 102605442; 2-oxoglutarate dehydrogenase E2 component (dihydrolipoamide succinyltransferase): 102602931, 102604382.
L-Glutamate <=> 4-Aminobutanoate. L-Glutamate <=> 4-Aminobutanoate + CO2 (R00261, EC 4.1.1.15). Catalysed by glutamate decarboxylase: 102578660, 102581388, 102594980.

This pathway is Microbial metabolism in diverse environments - Solanum tuberosum (potato).
KEGG pathway sot01120
Class: Pathway map
